pyruvate fermentation to butanol I in Flavonifractor plautii
Subsystem of YL31 (AGStecher/OMM12-Resource), a genome-scale metabolic model of Flavonifractor plautii. It holds 33 reactions and 14 genes.

reaction | equation | compartment | EC | gene rule | PMID
rxn00536_c0: Ethanol:NADP+ oxidoreductase | NADP + Ethanol ⇌ H+ + NADPH + Acetaldehyde | cytosol | 1.1.1.2 | QQR04639_1 | -
rxn00765_c0: Glycerol:NADP+ oxidoreductase | NADP + Glycerol ⇌ H+ + NADPH + D-Glyceraldehyde | cytosol | 1.1.1.2 | QQR04639_1 | -
rxn00869_c0: butanal:NAD+ oxidoreductase (CoA-acylating) | NAD + CoA + Butanal ⇌ H+ + NADH + Butyryl-CoA | cytosol | 1.2.1.10 | QQR04705_1 or QQR05618_1 | -
rxn00874_c0: butanoyl-CoA:acetyl-CoA C-butanoyltransferase | Acetyl-CoA + Butyryl-CoA ⇌ CoA + 3-Oxohexanoyl-CoA | cytosol | 2.3.1.9, 2.3.1.16 | QQR04640_1 or QQR07186_1 or QQR07521_1 or QQR07581_1 | -
rxn03249_c0: (S)-Hydroxyhexanoyl-CoA:NAD+ oxidoreductase | NAD + (S)-Hydroxyhexanoyl-CoA ⇌ H+ + NADH + 3-Oxohexanoyl-CoA | cytosol | 1.1.1.35 | QQR04802_1 | -
rxn01451_c0: (S)-3-Hydroxybutanoyl-CoA:NAD+ oxidoreductase | NAD + (S)-3-Hydroxybutyryl-CoA ⇌ H+ + NADH + Acetoacetyl-CoA | cytosol | 1.1.1.35 | QQR04802_1 | -
rxn00178_c0: Acetyl-CoA:acetyl-CoA C-acetyltransferase | 2 Acetyl-CoA ⇌ CoA + Acetoacetyl-CoA | cytosol | 2.3.1.16, 2.3.1.9 | QQR04640_1 or QQR05084_1 or QQR07186_1 or QQR07521_1 or QQR07540_1 or QQR07581_1 | -
rxn01939_c0: indole-3-ethanol:NADP+ oxidoreductase | NADP + Tryptophol ⇌ H+ + NADPH + Indoleacetaldehyde | cytosol | 1.1.1.2 | QQR04639_1 | -
rxn02167_c0: (S)-3-Hydroxybutanoyl-CoA hydro-lyase | (S)-3-Hydroxybutyryl-CoA ⇌ H2O + Crotonyl-CoA | cytosol | 4.2.1.150 | QQR04801_1 | -
rxn02168_c0: (3R)-3-Hydroxybutanoyl-CoA hydro-lyase | (R)-3-Hydroxybutanoyl-CoA ⇌ H2O + Crotonyl-CoA | cytosol | 4.2.1.150 | QQR04801_1 | -
rxn03874_c0: rxn03874 | H2O + H+ + Crotonyl-CoA ⇌ 3-Hydroxybutanoyl-CoA | cytosol | 4.2.1.150 | QQR04801_1 | -
rxn90001_c0: Butyryl-CoA dehydrogenase (Etf complex) | 2 NADH + Crotonyl-CoA + 2 Oxidizedferredoxin → 2 NAD + Butyryl-CoA + 2 Reducedferredoxin | cytosol | 1.3.1.109 | QQR04804_1 and QQR04805_1 | -
rxn05938_c0: pyruvate ferredoxin oxidoreductase | H+ + CO2 + Acetyl-CoA + 2 Reducedferredoxin ⇌ Pyruvate + CoA + 2 Oxidizedferredoxin | cytosol | 1.2.7.1, 1.2.7.2 | - | -
rxn10951_c0: PDH2 | 2 H+ + Pyruvate + FMN + CoA → CO2 + Acetyl-CoA + FMNH2 | cytosol | 1.2.7.1, 1.2.7.2 | - | -
rxn05940_c0: 2-oxobutanoate:ferredoxin 2-oxidoreductase (CoA-propionylating) | CoA + 2-Oxobutyrate + 2 Oxidizedferredoxin → H+ + CO2 + Propionyl-CoA + 2 Reducedferredoxin | cytosol | 1.2.7.1, 1.2.7.2 | QQR06599_1 | -
rxn03239_c0: (S)-3-Hydroxyhexadecanoyl-CoA:NAD+ oxidoreductase | NAD + (S)-3-Hydroxyhexadecanoyl-CoA ⇌ H+ + NADH + 3-Oxopalmitoyl-CoA | cytosol | 1.1.1.35 | QQR04802_1 | -
rxn03242_c0: (S)-3-Hydroxydodecanoyl-CoA:NAD+ oxidoreductase | NAD + (S)-3-Hydroxydodecanoyl-CoA ⇌ H+ + NADH + 3-Oxododecanoyl-CoA | cytosol | 1.1.1.35 | QQR04802_1 | -
rxn03244_c0: (S)-Hydroxydecanoyl-CoA:NAD+ oxidoreductase | NAD + (S)-Hydroxydecanoyl-CoA ⇌ H+ + NADH + 3-Oxodecanoyl-CoA | cytosol | 1.1.1.35 | QQR04802_1 | -
rxn03246_c0: (S)-Hydroxyoctanoyl-CoA:NAD+ oxidoreductase | NAD + (S)-Hydroxyoctanoyl-CoA ⇌ H+ + NADH + 3-Oxooctanoyl-CoA | cytosol | 1.1.1.35 | QQR04802_1 | -
rxn03287_c0: 3alpha,7alpha,24-trihydroxy-5beta-cholestanoyl-CoA:NAD+ oxidoreductase | NAD + 3alpha,7alpha,24-Trihydroxy-5beta-cholestanoyl-CoA ⇌ H+ + NADH + 3alpha,7alpha-Dihydroxy-5beta-24-oxocholestanoyl-CoA | cytosol | 1.1.1.35 | QQR04802_1 | -
rxn03289_c0: 3alpha,7alpha,12alpha,24-tetrahydroxy-5beta-cholestanoyl-CoA:NAD+ oxidoreductase | NAD + 3alpha,7alpha,12alpha,24-Tetrahydroxy-5beta-cholestanoyl-CoA ⇌ H+ + NADH + 3alpha,7alpha,12alpha-Trihydroxy-5beta-24-oxocholestanoyl-CoA | cytosol | 1.1.1.35 | QQR04802_1 | -
rxn15495_c0: 3alpha,7alpha,12alpha,24-tetrahydroxy-5beta-cholestanoyl-CoA:NAD+ oxidoreductase | NAD + (24R,25R)-3alpha,7alpha,12alpha,24-Tetrahydroxy-5beta-cholestan-26- oyl-CoA ⇌ H+ + NADH + 3alpha,7alpha,12alpha-Trihydroxy-5beta-24-oxocholestanoyl-CoA | cytosol | 1.1.1.35 | QQR04802_1 | -
rxn03546_c0: 6-Hydroxyhexanoate:NADP+ oxidoreductase | NADP + 6-Hydroxyhexanoate ⇌ H+ + NADPH + 6-Oxohexanoate | cytosol | 1.1.1.2 | QQR04639_1 | -
rxn03860_c0: (3S)-3-Hydroxyacyl-CoA:NAD+ oxidoreductase | NAD + (Hydroxymethylphenyl)succinyl-CoA ⇌ H+ + NADH + Benzoylsuccinyl-CoA | cytosol | 1.1.1.35 | QQR04802_1 | -
rxn04750_c0: (S)-3-hydroxyacyl-CoA:NAD+ oxidoreductase | H+ + NADH + 3-Oxoadipyl-CoA → NAD + (3S)-3-Hydroxyadipyl-CoA | cytosol | 1.1.1.35 | QQR04802_1 | -
rxn06037_c0: (3S)-3-Hydroxyacyl-CoA:NAD+ oxidoreductase | NAD + (S)-3-Hydroxyacyl-CoA ⇌ H+ + NADH + 3-Oxoacyl-CoA | cytosol | 1.1.1.35 | QQR04802_1 | -
rxn06777_c0: (S)-3-Hydroxytetradecanoyl-CoA:NAD+ oxidoreductase | H+ + NADH + 3-Oxotetradecanoyl-CoA → NAD + (S)-3-Hydroxytetradecanoyl-CoA | cytosol | 1.1.1.35 | QQR04802_1 | -
rxn07680_c0: rxn07680 | NAD + 3-Hydroxy-OPC8-CoA ⇌ H+ + NADH + 3-Oxo-OPC8-CoA | cytosol | 1.1.1.35 | QQR04802_1 | -
rxn07684_c0: rxn07684 | NAD + 3-Hydroxy-OPC6-CoA ⇌ H+ + NADH + 3-Oxo-OPC6-CoA | cytosol | 1.1.1.35 | QQR04802_1 | -
rxn07688_c0: rxn07688 | NAD + 3-Hydroxy-OPC4-CoA ⇌ H+ + NADH + 3-Oxo-OPC4-CoA | cytosol | 1.1.1.35 | QQR04802_1 | -
rxn07883_c0: 3-hydroxy-5-methylhex-4-enoyl-CoA:NAD+ oxidoreductase | NAD + 3-Hydroxy-5-methylhex-4-enoyl-CoA ⇌ H+ + NADH + 5-Methyl-3-oxo-4-hexenoyl-CoA | cytosol | 1.1.1.35 | QQR04802_1 | -
rxn08700_c0: 3-hydroxyacyl-CoA dehydrogenase (3-oxooctadecanoyl-CoA) | NAD + (S)-3-Hydroxyoctadecanoyl-CoA → H+ + NADH + 3-Oxostearoyl-CoA | cytosol | 1.1.1.35 | QQR04802_1 | -
rxn15510_c0: 3-Hydroxy-2-methylpropanoate:NAD+ oxidoreductase | NAD + (2R)-3-hydroxy-2-methylpropanoate ⇌ H+ + NADH + (2S)-2-methyl-3-oxopropanoate | cytosol | 1.1.1.35 | QQR04802_1 | -

Genes: QQR04640_1, QQR05084_1, QQR07186_1, QQR07521_1, QQR07540_1, QQR07581_1, QQR04639_1, QQR04705_1, QQR05618_1, QQR04802_1, QQR04801_1, QQR06599_1, QQR04804_1, QQR04805_1